Glycerophospholipid metabolism in an organism or community that the file does not name
Subsystem of SRR9220394.asm1 (Gibbons-Lab/2021_microbiome_course_data), a genome-scale metabolic model of an organism or community that the file does not name. It holds 95 reactions and 17 genes.
The model file names no subsystems; reactions are grouped by the subsystem or pathway that their identifiers have in BiGG, VMH, KEGG or MetaCyc, so a group may be only a fragment of its pathway.

- 2-Acyl-sn-glycero-3-phosphoethanolamine (n-C12:0) + ATP + Dodecanoate (n-C12:0) -> AMP + Phosphatidylethanolamine (didodecanoyl, n-C12:0) + Diphosphate in the cytosol. 2-acyl-glycerophospho-ethanolamine acyltransferase (n-C12:0), no gene assigned. MetaNetX MNXR94757.
- Dodecanoyl-ACP (n-C12:0ACP) + H+ + Phosphate -> Acyl carrier protein + Dodecanoly-phosphate (n-C12:0) in the cytosol. Acyl-(acyl carrier protein):phosphate acyltransferase (C12:0), encoded by k141_1287_39 or (k141_1287_39 and k141_1287_40). MetaNetX MNXR95395.
- Dodecanoly-phosphate (n-C12:0) + Glycerol 3-phosphate -> 1-dodecanoyl-sn-glycerol 3-phosphate + H+ + Phosphate in the cytosol. Acyl-phosphate:glycerol-3-phosphate acyltransferase (C12:0), encoded by k141_175_41. MetaNetX MNXR95869.
- 1-dodecanoyl-sn-glycerol 3-phosphate + Dodecanoyl-ACP (n-C12:0ACP) -> Acyl carrier protein + 1,2-didodecanoyl-sn-glycerol 3-phosphate in the cytosol. 1-tetradecanoyl-sn-glycerol 3-phosphate O-acyltransferase (n-C12:0) (EC 2.3.1.51), no gene assigned. MetaNetX MNXR95558.
- CTP + H+ + 1,2-didodecanoyl-sn-glycerol 3-phosphate -> CDP-1,2-didodecanoylglycerol + Diphosphate in the cytosol. CDP-diacylglycerol synthetase (n-C12:0) (EC 2.7.7.41), encoded by k141_1057_31 or k141_473_27. MetaNetX MNXR97154.
- CDP-1,2-didodecanoylglycerol + Glycerol 3-phosphate -> CMP + H+ + Phosphatidylglycerophosphate (didodecanoyl, n-C12:0) in the cytosol. Phosphatidylglycerol synthase (n-C12:0) (EC 2.7.8.5), encoded by k141_225_9 or k141_947_46. MetaNetX MNXR102589.
- H2O + Phosphatidylglycerophosphate (didodecanoyl, n-C12:0) -> Phosphatidylglycerol (didodecanoyl, n-C12:0) + Phosphate in the cytosol. Phosphatidylglycerol phosphate phosphatase (n-C14:0) (EC 3.1.3.27), no gene assigned. MetaNetX MNXR102560.
- H+ + Phosphate + Cis-tetradec-7-enoyl-[acyl-carrier protein] (n-C14:1) -> Acyl carrier protein + Tetradecanoyl-phosphate (n-C14:1) in the cytosol. Acyl-(acyl carrier protein):phosphate acyltransferase (C14:1), encoded by k141_1287_39 or (k141_1287_39 and k141_1287_40). MetaNetX MNXR95397.
- Glycerol 3-phosphate + Tetradecanoyl-phosphate (n-C14:1) -> 1-tetradec-7-enoyl-sn-glycerol 3-phosphate + H+ + Phosphate in the cytosol. Acyl-phosphate:glycerol-3-phosphate acyltransferase (C14:1), encoded by k141_175_41. MetaNetX MNXR95871.
- 1-tetradec-7-enoyl-sn-glycerol 3-phosphate + Cis-tetradec-7-enoyl-[acyl-carrier protein] (n-C14:1) -> Acyl carrier protein + 1,2-ditetradec-7-enoyl-sn-glycerol 3-phosphate in the cytosol. 1-tetradec-7-enoyl-sn-glycerol 3-phosphate O-acyltransferase (n-C14:1) (EC 2.3.1.51), no gene assigned. MetaNetX MNXR95560.
- CTP + H+ + 1,2-ditetradec-7-enoyl-sn-glycerol 3-phosphate -> CDP-1,2-ditetradec-7-enoylglycerol + Diphosphate in the cytosol. CDP-diacylglycerol synthetase (n-C14:1) (EC 2.7.7.41), encoded by k141_473_27. MetaNetX MNXR97156.
- CDP-1,2-ditetradec-7-enoylglycerol + Glycerol 3-phosphate -> CMP + H+ + Phosphatidylglycerophosphate (ditetradec-7-enoyl, n-C14:1) in the cytosol. Phosphatidylglycerol synthase (n-C14:1), encoded by k141_225_9 or k141_947_46. MetaNetX MNXR102591.
- H2O + Phosphatidylglycerophosphate (ditetradec-7-enoyl, n-C14:1) -> Phosphatidylglycerol (ditetradec-7-enoyl, n-C14:1) + Phosphate in the cytosol. Phosphatidylglycerol phosphate phosphatase (n-C14:1), no gene assigned. MetaNetX MNXR102562.
- CDP-1,2-ditetradec-7-enoylglycerol + L-Serine -> CMP + H+ + Phosphatidylserine (ditetradec-7-enoyl, n-C14:1) in the cytosol. Phosphatidylserine syntase (n-C14:1), no gene assigned. MetaNetX MNXR103268.
- H+ + Phosphatidylserine (ditetradec-7-enoyl, n-C14:1) -> CO2 + Phosphatidylethanolamine (ditetradec-7-enoyl, n-C14:1) in the cytosol. Phosphatidylserine decarboxylase (n-C14:1), no gene assigned. MetaNetX MNXR103231.
- H+ + Cis-hexadec-9-enoyl-[acyl-carrier protein] (n-C16:1) + Phosphate -> Acyl carrier protein + Hexadecanoyl-phosphate (n-C16:1) in the cytosol. Acyl-(acyl carrier protein):phosphate acyltransferase (C16:1), encoded by k141_1287_39 or (k141_1287_39 and k141_1287_40). MetaNetX MNXR95399.
- Glycerol 3-phosphate + Hexadecanoyl-phosphate (n-C16:1) -> 1-hexadec-9-enoyl-sn-glycerol 3-phosphate + H+ + Phosphate in the cytosol. Acyl-phosphate:glycerol-3-phosphate acyltransferase (C16:1), encoded by k141_175_41. MetaNetX MNXR95873.
- 1-hexadec-9-enoyl-sn-glycerol 3-phosphate + Cis-hexadec-9-enoyl-[acyl-carrier protein] (n-C16:1) -> Acyl carrier protein + 1,2-dihexadec-9-enoyl-sn-glycerol 3-phosphate in the cytosol. 1-hexadec-7-enoyl-sn-glycerol 3-phosphate O-acyltransferase (n-C16:1) (EC 2.3.1.51), no gene assigned. MetaNetX MNXR95564.
- CTP + H+ + 1,2-dihexadec-9-enoyl-sn-glycerol 3-phosphate -> CDP-1,2-dihexadec-9-enoylglycerol + Diphosphate in the cytosol. CDP-diacylglycerol synthetase (n-C16:1) (EC 2.7.7.41), encoded by k141_1057_31 or k141_473_27. MetaNetX MNXR97159.
- CDP-1,2-dihexadec-9-enoylglycerol + Glycerol 3-phosphate -> CMP + H+ + Phosphatidylglycerophosphate (dihexadec-9-enoyl, n-C16:1) in the cytosol. Phosphatidylglycerol synthase (n-C16:1) (EC 2.7.8.5), encoded by k141_225_9 or k141_947_46. MetaNetX MNXR102594.
- H2O + Phosphatidylglycerophosphate (dihexadec-9-enoyl, n-C16:1) -> Phosphatidylglycerol (dihexadec-9-enoyl, n-C16:1) + Phosphate in the cytosol. Phosphatidylglycerol phosphate phosphatase (n-C16:1) (EC 3.1.3.27), no gene assigned. MetaNetX MNXR102565.
- Acetol cytosol + H+ + NADH -> (R)-Propane-1,2-diol + NAD+ in the cytosol. Aldose reductase (acetol), encoded by k141_335_13. MetaNetX MNXR95790.
- 1,2-Diacyl-sn-glycerol (didodecanoyl, n-C12:0) + ATP -> ADP + H+ + 1,2-didodecanoyl-sn-glycerol 3-phosphate in the cytosol. Diacylglycerol kinase (n-C12:0), encoded by k141_753_24. MetaNetX MNXR97091.
- 1,2-Diacyl-sn-glycerol (ditetradecanoyl, n-C14:0) + ATP -> ADP + H+ + 1,2-ditetradecanoyl-sn-glycerol 3-phosphate in the cytosol. Diacylglycerol kinase (n-C14:0), encoded by k141_753_24. MetaNetX MNXR97092.
- CTP + H+ + 1,2-ditetradecanoyl-sn-glycerol 3-phosphate -> CDP-1,2-ditetradecanoylglycerol + Diphosphate in the cytosol. CDP-diacylglycerol synthetase (n-C14:0) (EC 2.7.7.41), encoded by k141_1057_31 or k141_473_27. MetaNetX MNXR97155.
- CDP-1,2-ditetradecanoylglycerol + Glycerol 3-phosphate -> CMP + H+ + Phosphatidylglycerophosphate (ditetradecanoyl, n-C14:0) in the cytosol. Phosphatidylglycerol synthase (n-C14:0), encoded by k141_225_9 or k141_947_46. MetaNetX MNXR102590.
- H2O + Phosphatidylglycerophosphate (ditetradecanoyl, n-C14:0) -> Phosphatidylglycerol (ditetradecanoyl, n-C14:0) + Phosphate in the cytosol. Phosphatidylglycerol phosphate phosphatase (n-C14:0), no gene assigned. MetaNetX MNXR102561.
- 1,2-Diacyl-sn-glycerol (ditetradec-7-enoyl, n-C14:1) + ATP -> ADP + H+ + 1,2-ditetradec-7-enoyl-sn-glycerol 3-phosphate in the cytosol. Diacylglycerol kinase (n-C14:1), encoded by k141_753_24. MetaNetX MNXR97093.
- 1,2-Diacyl-sn-glycerol (dihexadecanoyl, n-C16:0) + ATP -> ADP + H+ + 1,2-dihexadecanoyl-sn-glycerol 3-phosphate in the cytosol. Diacylglycerol kinase (n-C16:0) (EC 2.7.1.107), encoded by k141_753_24. MetaNetX MNXR97094.
- CTP + H+ + 1,2-dihexadecanoyl-sn-glycerol 3-phosphate -> CDP-1,2-dihexadecanoylglycerol + Diphosphate in the cytosol. CDP-diacylglycerol synthetase (n-C16:0) (EC 2.7.7.41), encoded by k141_1057_31 or k141_473_27. MetaNetX MNXR97157.
- CDP-1,2-dihexadecanoylglycerol + Glycerol 3-phosphate -> CMP + H+ + Phosphatidylglycerophosphate (dihexadecanoyl, n-C16:0) in the cytosol. Phosphatidylglycerol synthase (n-C16:0) (EC 2.7.8.5), encoded by k141_225_9 or k141_947_46. MetaNetX MNXR102592.
- H2O + Phosphatidylglycerophosphate (dihexadecanoyl, n-C16:0) -> Phosphatidylglycerol (dihexadecanoyl, n-C16:0) + Phosphate in the cytosol. Phosphatidylglycerol phosphate phosphatase (n-C16:0) (EC 3.1.3.27), encoded by k141_303_11. MetaNetX MNXR102563.
- 2 Phosphatidylglycerol (dihexadecanoyl, n-C16:0) <-> Cardiolipin (tetrahexadecanoyl, n-C16:0) + Glycerol in the cytosol. Cardiolipin synthase (n-C16:0), encoded by k141_210_22. MetaNetX MNXR96784.
- 1,2-Diacyl-sn-glycerol (dihexadec-9-enoyl, n-C16:1) + ATP -> ADP + H+ + 1,2-dihexadec-9-enoyl-sn-glycerol 3-phosphate in the cytosol. Diacylglycerol kinase (n-C16:1), encoded by k141_753_24. MetaNetX MNXR97097.
- 1,2-Diacyl-sn-glycerol (dioctadecanoyl, n-C18:0) + ATP -> ADP + H+ + 1,2-dioctadecanoyl-sn-glycerol 3-phosphate in the cytosol. Diacylglycerol kinase (n-C18:0), encoded by k141_753_24. MetaNetX MNXR97098.
- CTP + H+ + 1,2-dioctadecanoyl-sn-glycerol 3-phosphate -> CDP-1,2-dioctadecanoylglycerol + Diphosphate in the cytosol. CDP-diacylglycerol synthetase (n-C18:0) (EC 2.7.7.41), encoded by k141_1057_31 or k141_473_27. MetaNetX MNXR97160.
- CDP-1,2-dioctadecanoylglycerol + Glycerol 3-phosphate -> CMP + H+ + Phosphatidylglycerophosphate (dioctadecanoyl, n-C18:0) in the cytosol. Phosphatidylglycerol synthase (n-C18:0) (EC 2.7.8.5), encoded by k141_225_9 or k141_947_46. MetaNetX MNXR102595.
- H2O + Phosphatidylglycerophosphate (dioctadecanoyl, n-C18:0) -> Phosphatidylglycerol (dioctadecanoyl, n-C18:0) + Phosphate in the cytosol. Phosphatidylglycerol phosphate phosphatase (n-C18:0) (EC 3.1.3.27), no gene assigned. MetaNetX MNXR102566.
- 1,2-Diacyl-sn-glycerol (dioctadec-11-enoyl, n-C18:1) + ATP -> ADP + H+ + 1,2-dioctadec-11-enoyl-sn-glycerol 3-phosphate in the cytosol. Diacylglycerol kinase (n-C18:1), encoded by k141_753_24. MetaNetX MNXR97100.
- CTP + H+ + 1,2-dioctadec-11-enoyl-sn-glycerol 3-phosphate -> CDP-1,2-dioctadec-11-enoylglycerol + Diphosphate in the cytosol. CDP-diacylglycerol synthetase (n-C18:1) (EC 2.7.7.41), encoded by k141_1057_31 or k141_473_27. MetaNetX MNXR97161.
- CDP-1,2-dioctadec-11-enoylglycerol + Glycerol 3-phosphate -> CMP + H+ + Phosphatidylglycerophosphate (dioctadec-11-enoyl, n-C18:1) in the cytosol. Phosphatidylglycerol synthase (n-C18:1) (EC 2.7.8.5), encoded by k141_225_9 or k141_947_46. MetaNetX MNXR102596.
- H2O + Phosphatidylglycerophosphate (dioctadec-11-enoyl, n-C18:1) -> Phosphatidylglycerol (dioctadec-11-enoyl, n-C18:1) + Phosphate in the cytosol. Phosphatidylglycerol phosphate phosphatase (n-C18:1) (EC 3.1.3.27), no gene assigned. MetaNetX MNXR102567.
- Sn-Glycero-3-phosphocholine + H2O -> Choline + Glycerol 3-phosphate + H+ in the cytosol. Glycerophosphodiester phosphodiesterase (Glycerophosphocholine) (EC 3.1.4.2, 3.1.4.46), encoded by k141_1175_4 or k141_375_4. Rhea 16061, 16062; KEGG R01030; MetaNetX MNXR100410.
- Dodecanoyl-ACP (n-C12:0ACP) + Glycerol 3-phosphate -> 1-dodecanoyl-sn-glycerol 3-phosphate + Acyl carrier protein in the cytosol. Glycerol-3-phosphate acyltransferase (C12:0) (EC 2.3.1.15), encoded by k141_1287_39 or k141_1287_40. MetaNetX MNXR99854.
- Glycerol 3-phosphate + Cis-tetradec-7-enoyl-[acyl-carrier protein] (n-C14:1) -> 1-tetradec-7-enoyl-sn-glycerol 3-phosphate + Acyl carrier protein in the cytosol. Glycerol-3-phosphate acyltransferase (C14:1) (EC 2.3.1.15), encoded by k141_1287_40. MetaNetX MNXR99856.
- Glycerol 3-phosphate + Cis-hexadec-9-enoyl-[acyl-carrier protein] (n-C16:1) -> 1-hexadec-9-enoyl-sn-glycerol 3-phosphate + Acyl carrier protein in the cytosol. Glycerol-3-phosphate acyltransferase (C16:1) (EC 2.3.1.15), encoded by k141_1287_39 or k141_1287_40. MetaNetX MNXR99859.
- Dihydroxyacetone phosphate + H+ + NADH <-> Glycerol 3-phosphate + NAD+ in the cytosol. Glycerol 3 phosphate dehydrogenase  NAD (EC 1.1.1.8, 1.1.1.94), encoded by k141_1057_16 or k141_210_34. Rhea 11092, 11093; KEGG R00842; MetaNetX MNXR99876.
- Glycerol 3-phosphate + Menaquinone 7 -> Dihydroxyacetone phosphate + Menaquinol 7 in the cytosol. Glycerol 3 phosphate dehydrogenase  menaquinone 7, encoded by k141_947_42. MetaNetX MNXR99879.
- Glycerophosphoserine + H2O -> Glycerol 3-phosphate + H+ + L-Serine in the cytosol. Glycerophosphodiester phosphodiesterase (Glycerophosphoserine) (EC 3.1.4.46), encoded by k141_1175_4 or k141_375_4. Rhea 29875, 29876; MetaNetX MNXR100412.
- Sn-Glycero-3-phospho-1-inositol + H2O -> Glycerol 3-phosphate + H+ + Myo-Inositol in the cytosol. Glycerophosphodiester phosphodiesterase (Glycerophosphoinositol) (EC 3.1.4.44), encoded by k141_1175_4 or k141_375_4. Rhea 16501, 16502; KEGG R01193; MetaNetX MNXR100414.
- 2-hexadec-9-enoyl-sn-glycerol 3-phosphate + H2O -> Glycerol 3-phosphate + 2 H+ + Hexadecenoate (n-C16:1) in the cytosol. Lysophospholipase L2 (2-acylglycerophosphotidate, n-C16:1), no gene assigned. MetaNetX MNXR101166.
- 2-Acyl-sn-glycero-3-phosphoethanolamine (n-C16:1) + ATP + Hexadecenoate (n-C16:1) -> AMP + Phosphatidylethanolamine (dihexadec-9enoyl, n-C16:1) + Diphosphate in the cytosol. 2-acyl-glycerophospho-ethanolamine acyltransferase (n-C16:1), no gene assigned. MetaNetX MNXR94761.
- 2-Acyl-sn-glycero-3-phosphoethanolamine (n-C14:1) + H2O -> Sn-Glycero-3-phosphoethanolamine + H+ + Tetradecenoate (n-C14:1) in the cytosol. Lysophospholipase L2 (2-acylglycerophosphoethanolamine, n-C14:1), no gene assigned. MetaNetX MNXR101185.
- Sn-Glycero-3-phosphoethanolamine + H2O -> Ethanolamine + Glycerol 3-phosphate + H+ in the cytosol. Glycerophosphodiester phosphodiesterase (Glycerophosphoethanolamine) (EC 3.1.4.2, 3.1.4.46), encoded by k141_1175_4 or k141_375_4. Rhea 29319, 29320; KEGG R01470; MetaNetX MNXR100411.
- 2-Acyl-sn-glycero-3-phosphoglycerol (n-C14:1) + H2O -> Glycerophosphoglycerol + H+ + Tetradecenoate (n-C14:1) in the cytosol. Lysophospholipase L2 (2-acylglycerophosphoglycerol, n-C14:1), no gene assigned. MetaNetX MNXR101192.
- Glycerophosphoglycerol + H2O -> Glycerol 3-phosphate + Glycerol + H+ in the cytosol. Glycerophosphodiester phosphodiesterase (Glycerophosphoglycerol) (EC 3.1.4.46), encoded by k141_1175_4 or k141_375_4. MetaNetX MNXR100413.
- 2-Acyl-sn-glycero-3-phosphoglycerol (n-C16:1) + H2O -> Glycerophosphoglycerol + H+ + Hexadecenoate (n-C16:1) in the cytosol. Lysophospholipase L2 (2-acylglycerophosphoglycerol, n-C16:1), no gene assigned. MetaNetX MNXR101194.
- H2O + Phosphatidylglycerophosphate (didodecanoyl, n-C12:0) -> Phosphatidylglycerol (didodecanoyl, n-C12:0) + Phosphate in the periplasm. Phosphatidylglycerol phosphate phosphatase (periplasm, n-C14:0) (EC 3.1.3.27), no gene assigned. MetaNetX MNXR102560.
- 2 Phosphatidylglycerol (didodecanoyl, n-C12:0) <-> Cardiolipin (tetradodecanoyl, n-C12:0) + Glycerol in the periplasm. Cardiolipin synthase (periplasmic, n-C12:0), encoded by k141_175_136 or k141_210_22. MetaNetX MNXR96781.
- Cardiolipin (tetradodecanoyl, n-C12:0) + H2O -> H+ + 1,2-didodecanoyl-sn-glycerol 3-phosphate + Phosphatidylglycerol (didodecanoyl, n-C12:0) in the periplasm. Cardiolipin hydrolase (periplasm, n-C12:0), no gene assigned. MetaNetX MNXR96774.
- H2O + 1,2-didodecanoyl-sn-glycerol 3-phosphate -> 1,2-Diacyl-sn-glycerol (didodecanoyl, n-C12:0) + Phosphate in the periplasm. Phosphatidate phosphatase (periplasmic, n-C12:0), no gene assigned. MetaNetX MNXR102347.
- H2O + 1,2-didodecanoyl-sn-glycerol 3-phosphate -> 1-dodecanoyl-sn-glycerol 3-phosphate + Dodecanoate (n-C12:0) + H+ in the periplasm. Phospholipase A2 (phosphatidate, n-C12:0) (periplasm) (EC 3.1.1.4), no gene assigned. MetaNetX MNXR102989.
- 1-dodecanoyl-sn-glycerol 3-phosphate + H2O -> Dodecanoate (n-C12:0) + Glycerol 3-phosphate + H+ in the periplasm. Lysophospholipase L1 (2-acylglycerophosphotidate, n-C12:0) (periplasm) (EC 3.1.1.5), no gene assigned. MetaNetX MNXR101141.
- H2O + Phosphatidylglycerol (didodecanoyl, n-C12:0) -> 1-Acyl-sn-glycero-3-phosphoglycerol (n-C12:0) + Dodecanoate (n-C12:0) + H+ in the periplasm. Phospholipase A2 (phosphatidylglycerol, n-C12:0) (periplasm), no gene assigned. MetaNetX MNXR103003.
- 1-Acyl-sn-glycero-3-phosphoglycerol (n-C12:0) + H2O -> Dodecanoate (n-C12:0) + Glycerophosphoglycerol + H+ in the periplasm. Lysophospholipase L1 (2-acylglycerophosphoglycerol, n-C12:0) (periplasm), no gene assigned. MetaNetX MNXR101155.
- 2 Phosphatidylglycerol (ditetradecanoyl, n-C14:0) <-> Cardiolipin (tetratetradecanoyl, n-C14:0) + Glycerol in the periplasm. Cardiolipin synthase (periplasmic, n-C14:0), encoded by k141_175_136 or k141_210_22. MetaNetX MNXR96782.
- Cardiolipin (tetratetradecanoyl, n-C14:0) + H2O -> H+ + 1,2-ditetradecanoyl-sn-glycerol 3-phosphate + Phosphatidylglycerol (ditetradecanoyl, n-C14:0) in the periplasm. Cardiolipin hydrolase (periplasm, n-C14:0), no gene assigned. MetaNetX MNXR96775.
- H2O + 1,2-ditetradecanoyl-sn-glycerol 3-phosphate -> 1,2-Diacyl-sn-glycerol (ditetradecanoyl, n-C14:0) + Phosphate in the periplasm. Phosphatidate phosphatase (periplasmic, n-C14:0), no gene assigned. MetaNetX MNXR102348.
- 2 Phosphatidylglycerol (ditetradec-7-enoyl, n-C14:1) <-> Cardiolipin (tetratetradec-7-enoyl, n-C14:1) + Glycerol in the periplasm. Cardiolipin synthase (periplasmic, n-C14:1), encoded by k141_175_136 or k141_210_22. MetaNetX MNXR96783.
- Cardiolipin (tetratetradec-7-enoyl, n-C14:1) + H2O -> H+ + 1,2-ditetradec-7-enoyl-sn-glycerol 3-phosphate + Phosphatidylglycerol (ditetradec-7-enoyl, n-C14:1) in the periplasm. Cardiolipin hydrolase (periplasm, n-C14:1), no gene assigned. MetaNetX MNXR96776.
- H2O + 1,2-ditetradec-7-enoyl-sn-glycerol 3-phosphate -> 1,2-Diacyl-sn-glycerol (ditetradec-7-enoyl, n-C14:1) + Phosphate in the periplasm. Phosphatidate phosphatase (periplasmic, n-C14:1), no gene assigned. MetaNetX MNXR102349.
- H2O + Phosphatidylglycerol (ditetradec-7-enoyl, n-C14:1) -> 2-Acyl-sn-glycero-3-phosphoglycerol (n-C14:1) + H+ + Tetradecenoate (n-C14:1) in the periplasm. Phospholipase A1 (phosphatidylglycerol, n-C14:1) (periplasm), no gene assigned. MetaNetX MNXR102983.
- 2 Phosphatidylglycerol (dihexadecanoyl, n-C16:0) <-> Cardiolipin (tetrahexadecanoyl, n-C16:0) + Glycerol in the periplasm. Cardiolipin synthase (periplasmic, n-C16:0), encoded by k141_175_136 or k141_210_22. MetaNetX MNXR96784.
- Cardiolipin (tetrahexadecanoyl, n-C16:0) + H2O -> H+ + 1,2-dihexadecanoyl-sn-glycerol 3-phosphate + Phosphatidylglycerol (dihexadecanoyl, n-C16:0) in the periplasm. Cardiolipin hydrolase (periplasm, n-C16:0), no gene assigned. MetaNetX MNXR96777.
- H2O + 1,2-dihexadecanoyl-sn-glycerol 3-phosphate -> 1,2-Diacyl-sn-glycerol (dihexadecanoyl, n-C16:0) + Phosphate in the periplasm. Phosphatidate phosphatase (periplasmic, n-C16:0) (EC 3.1.3.4), no gene assigned. MetaNetX MNXR102350.
- 2 Phosphatidylglycerol (dihexadec-9-enoyl, n-C16:1) <-> Cardiolipin (tetrahexadec-9-enoyl, n-C16:1) + Glycerol in the periplasm. Cardiolipin synthase (periplasmic, n-C16:1), encoded by k141_175_136 or k141_210_22. MetaNetX MNXR96786.
- Cardiolipin (tetrahexadec-9-enoyl, n-C16:1) + H2O -> H+ + 1,2-dihexadec-9-enoyl-sn-glycerol 3-phosphate + Phosphatidylglycerol (dihexadec-9-enoyl, n-C16:1) in the periplasm. Cardiolipin hydrolase (periplasm, n-C16:1), no gene assigned. MetaNetX MNXR96778.
- H2O + 1,2-dihexadec-9-enoyl-sn-glycerol 3-phosphate -> 1,2-Diacyl-sn-glycerol (dihexadec-9-enoyl, n-C16:1) + Phosphate in the periplasm. Phosphatidate phosphatase (periplasmic, n-C16:1), no gene assigned. MetaNetX MNXR102353.
- H2O + 1,2-dihexadec-9-enoyl-sn-glycerol 3-phosphate -> 2-hexadec-9-enoyl-sn-glycerol 3-phosphate + Hexadecenoate (n-C16:1) in the periplasm. Phospholipase A1 (phosphatidate, n-C16:1) (periplasm), no gene assigned. MetaNetX MNXR102971.
- H2O + Phosphatidylglycerol (dihexadec-9-enoyl, n-C16:1) -> 2-Acyl-sn-glycero-3-phosphoglycerol (n-C16:1) + H+ + Hexadecenoate (n-C16:1) in the periplasm. Phospholipase A1 (phosphatidylglycerol, n-C16:1) (periplasm), no gene assigned. MetaNetX MNXR102985.
- 2 Phosphatidylglycerol (dioctadecanoyl, n-C18:0) <-> Cardiolipin (tetraoctadecanoyl, n-C18:0) + Glycerol in the periplasm. Cardiolipin synthase (periplasmic, n-C18:0), encoded by k141_175_136 or k141_210_22. MetaNetX MNXR96787.
- Cardiolipin (tetraoctadecanoyl, n-C18:0) + H2O -> H+ + 1,2-dioctadecanoyl-sn-glycerol 3-phosphate + Phosphatidylglycerol (dioctadecanoyl, n-C18:0) in the periplasm. Cardiolipin hydrolase (periplasm, n-C18:0), no gene assigned. MetaNetX MNXR96779.
- H2O + 1,2-dioctadecanoyl-sn-glycerol 3-phosphate -> 1,2-Diacyl-sn-glycerol (dioctadecanoyl, n-C18:0) + Phosphate in the periplasm. Phosphatidate phosphatase (periplasmic, n-C18:0), no gene assigned. MetaNetX MNXR102354.
- 2 Phosphatidylglycerol (dioctadec-11-enoyl, n-C18:1) <-> Cardiolipin (tetraoctadec-11-enoyl, n-C18:1) + Glycerol in the periplasm. Cardiolipin synthase (periplasmic, n-C18:1), encoded by k141_175_136 or k141_210_22. MetaNetX MNXR96788.
- Cardiolipin (tetraoctadec-11-enoyl, n-C18:1) + H2O -> H+ + 1,2-dioctadec-11-enoyl-sn-glycerol 3-phosphate + Phosphatidylglycerol (dioctadec-11-enoyl, n-C18:1) in the periplasm. Cardiolipin hydrolase (periplasm, n-C18:1), no gene assigned. MetaNetX MNXR96780.
- H2O + 1,2-dioctadec-11-enoyl-sn-glycerol 3-phosphate -> 1,2-Diacyl-sn-glycerol (dioctadec-11-enoyl, n-C18:1) + Phosphate in the periplasm. Phosphatidate phosphatase (periplasmic, n-C18:1), no gene assigned. MetaNetX MNXR102356.
- H2O + Phosphatidylglycerophosphate (ditetradecanoyl, n-C14:0) -> Phosphatidylglycerol (ditetradecanoyl, n-C14:0) + Phosphate in the periplasm. Phosphatidylglycerol phosphate phosphatase (periplasm, n-C14:0), no gene assigned. MetaNetX MNXR102561.
- H2O + Phosphatidylglycerophosphate (ditetradec-7-enoyl, n-C14:1) -> Phosphatidylglycerol (ditetradec-7-enoyl, n-C14:1) + Phosphate in the periplasm. Phosphatidylglycerol phosphate phosphatase (periplasm, n-C14:1), no gene assigned. MetaNetX MNXR102562.
- H2O + Phosphatidylglycerophosphate (dihexadecanoyl, n-C16:0) -> Phosphatidylglycerol (dihexadecanoyl, n-C16:0) + Phosphate in the periplasm. Phosphatidylglycerol phosphate phosphatase (periplasm, n-C16:0) (EC 3.1.3.27), no gene assigned. MetaNetX MNXR102563.
- H2O + Phosphatidylglycerophosphate (dihexadec-9-enoyl, n-C16:1) -> Phosphatidylglycerol (dihexadec-9-enoyl, n-C16:1) + Phosphate in the periplasm. Phosphatidylglycerol phosphate phosphatase (periplasm, n-C16:1) (EC 3.1.3.27), no gene assigned. MetaNetX MNXR102565.
- H2O + Phosphatidylglycerophosphate (dioctadecanoyl, n-C18:0) -> Phosphatidylglycerol (dioctadecanoyl, n-C18:0) + Phosphate in the periplasm. Phosphatidylglycerol phosphate phosphatase (periplasm, n-C18:0) (EC 3.1.3.27), no gene assigned. MetaNetX MNXR102566.
- H2O + Phosphatidylglycerophosphate (dioctadec-11-enoyl, n-C18:1) -> Phosphatidylglycerol (dioctadec-11-enoyl, n-C18:1) + Phosphate in the periplasm. Phosphatidylglycerol phosphate phosphatase (periplasm, n-C18:1) (EC 3.1.3.27), no gene assigned. MetaNetX MNXR102567.
- H2O + Phosphatidylethanolamine (didodecanoyl, n-C12:0) -> 2-Acyl-sn-glycero-3-phosphoethanolamine (n-C12:0) + Dodecanoate (n-C12:0) + H+ in the periplasm. Phospholipase A1 (phosphatidylethanolamine, n-C12:0) (periplasm), no gene assigned. MetaNetX MNXR102974.
- H2O + Phosphatidylethanolamine (ditetradec-7-enoyl, n-C14:1) -> 2-Acyl-sn-glycero-3-phosphoethanolamine (n-C14:1) + H+ + Tetradecenoate (n-C14:1) in the periplasm. Phospholipase A1 (phosphatidylethanolamine, n-C14:1) (periplasm), no gene assigned. MetaNetX MNXR102976.
- H2O + Phosphatidylethanolamine (dihexadec-9enoyl, n-C16:1) -> 2-Acyl-sn-glycero-3-phosphoethanolamine (n-C16:1) + H+ + Hexadecenoate (n-C16:1) in the periplasm. Phospholipase A1 (phosphatidylethanolamine, n-C16:1) (periplasm), no gene assigned. MetaNetX MNXR102978.